One subsystem of AGORA2 Enterococcus faecium E1039, a genome-scale metabolic model of Enterococcus faecium E1039, version 2.01: 11 reactions and 16 genes.

1. 3-deoxy-D-arabino-heptulosonate 7-phosphate synthetase, EC 4.1.2.15
   D-Erythrose 4-phosphate + H2O + Phosphoenolpyruvate → 2-Dehydro-3-deoxy-D-arabino-heptonate 7-phosphate + phosphate  (cytosol)
   Genes: unknown genes and EFME1039_RS10855

2. 3-dehydroquinate synthase, EC 4.2.3.4
   2-Dehydro-3-deoxy-D-arabino-heptonate 7-phosphate → 3-Dehydroquinate + phosphate  (cytosol)
   Genes: WP_002319104.1 or EFME1039_RS10860

3. 3-dehydroquinate dehydratase, irreversible, EC 4.2.1.10
   3-Dehydroquinate → 3-Dehydroshikimate + H2O  (cytosol)
   Genes: EFME1039_RS10635

4. shikimate dehydrogenase, EC 1.1.1.25
   3-Dehydroshikimate + H+ + NADPH ⇌ NADP+ + Shikimate  (cytosol)
   Genes: EFME1039_RS07755 or WP_002318767.1

5. shikimate kinase, EC 2.7.1.71
   ATP + Shikimate → ADP + H+ + Shikimate 5-phosphate  (cytosol)
   Genes: 645663.4.1454_1.peg

6. 3-phosphoshikimate 1-carboxyvinyltransferase, EC 2.5.1.19
   Phosphoenolpyruvate + Shikimate 5-phosphate ⇌ 5-O-(1-Carboxyvinyl)-3-phosphoshikimate + phosphate  (cytosol)
   Genes: 645663.4.1453_6.peg

7. chorismate synthase, EC 4.2.3.5
   5-O-(1-Carboxyvinyl)-3-phosphoshikimate → chorismate + phosphate  (cytosol)
   Genes: 645663.4.1451_9.peg

8. chorismate mutase, EC 5.4.99.5
   chorismate → Prephenate  (cytosol)
   Genes: 645663.4.2085_10.peg

9. L-arogenate:2-oxoglutarate aminotransferase, EC 2.6.1.57
   L-Arogenate + Oxaloacetate ⇌ L-aspartate + Prephenate  (cytosol)
   Genes: 645663.4.1083_21.peg or 645663.4.1131_21.peg or 645663.4.1778_18.peg or 645663.4.329_21.peg or 645663.4.461_21.peg

10. prephenate dehydratase, EC 4.2.1.51
   H+ + Prephenate → CO2 + H2O + keto-phenylpyruvate  (cytosol)
   Genes: 645663.4.1455_13.peg

11. Phenylalanine Transaminase, EC 2.6.1.1, 2.6.1.42, 2.6.1.5, 2.6.1.57, 2.6.1.58, 2.6.1.9
   2-Oxoglutarate + L-phenylalanine ⇌ L-glutamate + keto-phenylpyruvate  (cytosol)
   Genes: 645663.4.1083_21.peg or 645663.4.1131_21.peg or 645663.4.1778_18.peg or 645663.4.329_21.peg or 645663.4.461_21.peg

Genes: 645663.4.2085_10.peg, 645663.4.1451_9.peg, EFME1039_RS10855, WP_002319104.1, EFME1039_RS10860, EFME1039_RS10635, 645663.4.1083_21.peg, 645663.4.1131_21.peg, 645663.4.1778_18.peg, 645663.4.329_21.peg, 645663.4.461_21.peg, 645663.4.1455_13.peg, 645663.4.1453_6.peg, EFME1039_RS07755, WP_002318767.1, 645663.4.1454_1.peg

Subsystem: Phenylalanine metabolism